Organism: Bos taurus
Category: Metabolite Pathway / Metabolic
Propagated by homology from SMP0021245

## Description
A triglyceride (TG, triacylglycerol, TAG, or triacylglyceride) is an ester derived from glycerol and three fatty acids. Triglycerides are the main constituents of body fat in humans and other animals, as well as vegetable fat. They are also present in the blood to enable the bidirectional transference of adipose fat and blood glucose from the liver, and are a major component of human skin oils. (Wikipedia) De novo biosynthesis of triglycerides is also known as the phosphatidic acid pathway, and it is mainly associated with the liver and adipose tissue. All membrane-localized enzymes are coloured dark green in the image. First, dihydroxyacetone phosphate (or glycerone phosphate) from glycolysis is used by the cytosolic enzyme glycerol-3-phosphate dehydrogenase [NAD(+)] to synthesize sn-glycerol 3-phosphate. Second, the mitochondrial outer membrane enzyme glycerol-3-phosphate acyltransferase esterifies an acyl-group to the sn-1 position of sn-glycerol 3-phosphate to form 1-acyl-sn-glycerol 3-phosphate (lysophosphatidic acid or LPA). The next three steps are localized to the endoplasmic reticulum membrane. The enzyme 1-acyl-sn-glycerol-3-phosphate acyltransferase converts LPA into phosphatidic acid (1,2-diacyl-sn-glycerol 3-phosphate) by esterifying an acyl-group to the sn-2 position of the glycerol backbone. Next, magnesium-dependent phosphatidate phosphatase catalyzes the conversion of phosphatidic acid into diacylglycerol. Last, the enzyme diacylglycerol O-acyltransferase synthesizes triacylglycerol from diacylglycerol and a fatty acyl-CoA.

## Proteins
Glycerol-3-phosphate dehydrogenase [NAD(+)], cytoplasmic (GPD1, Q5EA88)

## Metabolites
Coenzyme A; DG(16:1(9Z)/20:0/0:0); Dihydroxyacetone phosphate; Eicosanoyl-CoA; Glycerol 3-phosphate; Hydrogen Ion; LysoPA(16:1(9Z)/0:0); NAD; NADH; PA(16:1(9Z)/20:0); Palmitoleyl-CoA; Phosphate; TG(16:1(9Z)/20:0/16:1(9Z)); Water

## Reactions among these elements
1. Dihydroxyacetone phosphate + NADH => Glycerol 3-phosphate + NAD; catalysed by Glycerol-3-phosphate dehydrogenase [NAD(+)], cytoplasmic (GPD1)
2. Palmitoleyl-CoA + Glycerol 3-phosphate => Coenzyme A + LysoPA(16:1(9Z)/0:0); catalysed by Glycerol-3-phosphate acyltransferase (GNPAT), glycerol-3-phosphate acyltransferase
3. LysoPA(16:1(9Z)/0:0) + Eicosanoyl-CoA => Coenzyme A + PA(16:1(9Z)/20:0); catalysed by 1-Acyl-sn-glycerol-3-phosphate acyltransferase (AGPAT1)
4. PA(16:1(9Z)/20:0) + Water => DG(16:1(9Z)/20:0/0:0) + Phosphate; catalysed by Phosphatidate phosphatase
5. DG(16:1(9Z)/20:0/0:0) + Palmitoleyl-CoA => TG(16:1(9Z)/20:0/16:1(9Z)) + Coenzyme A; catalysed by Diacylglycerol O-acyltransferase

## References
PMID 16305752, PMID 16276094, PMID 11860120, PMID 19393038, PMID 11827942, PMID 12077321

Pathway: De Novo Triacylglycerol Biosynthesis TG(16:1(9Z)/20:0/16:1(9Z)) (SMP0154470, PW156139)